iCZ946 (ecunha1996/model_analysis): Glycerolipid metabolism (part 3 of 4)
Organism: an organism or community that the file does not name
359 reactions and 36 genes.

- 3 S-Adenosyl-L-methionine + diacylglycerolhomoserine (18:1(11Z)/18:1(11Z)) → 3 S-Adenosyl-L-homocysteine + diacylglyceryl-N,N,N-trimethylhomoserine (18:1(11Z)/18:1(11Z)) + 3 H+ in the cytoplasm. betaine lipid synthase (trimethylase) (18:1(11Z)/18:1(11Z)), encoded by augustus_masked_Scaffold_79-abinit-gene-0.2.
- 1,2-Diacyl-sn-glycerol (1,2-di-(11Z)-octadecenoyl, 18:1(11Z)/18:1(11Z)) + H2O → H+ + 1-monoacylglycerol (18:1(11Z)) + octadecenoate (18:1(11Z)) in the cytoplasm. 1,2-diacyl-sn-glycerol acylhydrolase (18:1(11Z)/18:1(11Z)) (EC 3.1.1.3), encoded by genemark_Scaffold_1035-abinit-gene-0.23.
- H2O + 1-monoacylglycerol (18:1(11Z)) → Glycerol + H+ + octadecenoate (18:1(11Z)) in the cytoplasm. 1-acylglycerol acylhydrolase (18:1(11Z)) (EC 3.1.1.23), encoded by genemark_Scaffold_335-abinit-gene-0.8.
- 1,2-Diacyl-sn-glycerol (1,2-di-(11Z)-octadecenoyl, 18:1(11Z)/18:1(11Z)) + ATP → ADP + H+ + 1-(11Z)-octadecenoyl,2-(11Z)-octadecenoyl-sn-glycerol 3-phosphate in the cytoplasm. diacylglycerol kinase (18:1(11Z)/18:1(11Z)) (EC 2.7.1.107), encoded by (maker_Scaffold_1614-snap-gene-0.26) or (maker_Scaffold_1527-augustus-gene-0.24).
- H2O + 1-(11Z)-octadecenoyl,2-(11Z)-octadecenoyl-sn-glycerol 3-phosphate → 1,2-Diacyl-sn-glycerol (1,2-di-(11Z)-octadecenoyl, 18:1(11Z)/18:1(11Z)) + Phosphate in the cytoplasm. phosphatidate phosphatase (18:1(11Z)/18:1(11Z)) (EC 3.1.3.4), encoded by (maker_Scaffold_1521-augustus-gene-0.24) or (maker_Scaffold_1571-augustus-gene-0.57).
- 1,2-Diacyl-sn-glycerol (1,2-di-(11Z)-octadecenoyl, 18:1(11Z)/18:1(11Z)) + 1-(11Z)-octadecenoyl,2-hexadecanoyl-sn-glycerol 3-phosphate → 1-octadec-11-enoyl-sn-glycerol 3-phosphate + Triacylglycerol (18:1(11Z)/18:1(11Z)/16:0) in the cytoplasm. phospholipid: diacylglycerol acyltransferase (16:0) (EC 2.3.1.158), encoded by maker_Scaffold_112-augustus-gene-0.87.
- 1-octadec-11-enoyl-sn-glycerol 3-phosphate + Palmitoyl-CoA (n-C16:0CoA) → CoA + 1-(11Z)-octadecenoyl,2-hexadecanoyl-sn-glycerol 3-phosphate in the cytoplasm. 1-octadec-11-enoyl-sn-glycerol 3-phosphate O-acyltransferase (n-C16:0) (CoA substrate) (EC 2.3.1.51), encoded by maker_Scaffold_3256-snap-gene-0.9.
- 1,2-Diacyl-sn-glycerol (1-hexadecanoyl,2-(11Z)-octadecenoyl, 16:0/18:1(11Z)) + 1-(11Z)-octadecenoyl,2-hexadecanoyl-sn-glycerol 3-phosphate → 1-octadec-11-enoyl-sn-glycerol 3-phosphate + Triacylglycerol (16:0/18:1(11Z)/16:0) in the cytoplasm. phospholipid: diacylglycerol acyltransferase (16:0) (EC 2.3.1.158), encoded by maker_Scaffold_112-augustus-gene-0.87.
- 1-octadec-11-enoyl-sn-glycerol 3-phosphate + (11Z)-octadecenoyl-coa → CoA + 1-(11Z)-octadecenoyl,2-(11Z)-octadecenoyl-sn-glycerol 3-phosphate in the cytoplasm. 1-octadec-11-enoyl-sn-glycerol 3-phosphate O-acyltransferase ((11Z)-C18:1) (CoA substrate) (EC 2.3.1.51), encoded by maker_Scaffold_3256-snap-gene-0.9.
- 1,2-Diacyl-sn-glycerol (1-hexadecanoyl,2-(11Z)-octadecenoyl, 16:0/18:1(11Z)) + 1-(11Z)-octadecenoyl,2-(11Z)-octadecenoyl-sn-glycerol 3-phosphate → 1-octadec-11-enoyl-sn-glycerol 3-phosphate + Triacylglycerol (16:0/18:1(11Z)/18:1(11Z)) in the cytoplasm. phospholipid: diacylglycerol acyltransferase (18:1(11Z)) (EC 2.3.1.158), encoded by maker_Scaffold_112-augustus-gene-0.87.
- 1-octadec-11-enoyl-sn-glycerol 3-phosphate + (9Z)-octadecenoyl-coa → CoA + 1-(11Z)-octadecenoyl,2-(9Z)-octadecenoyl-sn-glycerol 3-phosphate in the cytoplasm. 1-octadec-11-enoyl-sn-glycerol 3-phosphate O-acyltransferase ((9Z)-C18:1) (CoA substrate) (EC 2.3.1.51), encoded by maker_Scaffold_3256-snap-gene-0.9.
- H2O + 1-(11Z)-octadecenoyl,2-(9Z)-octadecenoyl-sn-glycerol 3-phosphate → 1,2-Diacyl-sn-glycerol (1-(11Z)-octadecenoyl,2-(9Z)-octadecenoyl, 18:1(11Z)/18:1(9Z)) + Phosphate in the cytoplasm. phosphatidate phosphatase (18:1(11Z)/18:1(9Z)) (EC 3.1.3.4), encoded by (maker_Scaffold_1521-augustus-gene-0.24) or (maker_Scaffold_1571-augustus-gene-0.57).
- 1,2-Diacyl-sn-glycerol (1-(11Z)-octadecenoyl,2-(9Z)-octadecenoyl, 18:1(11Z)/18:1(9Z)) + Palmitoyl-CoA (n-C16:0CoA) → CoA + Triacylglycerol (18:1(11Z)/18:1(9Z)/16:0) in the cytoplasm. acyl-CoA: diacylglycerol acyltransferase (16:0) (EC 2.3.1.20), encoded by genemark_Scaffold_211-abinit-gene-0.14.
- H2O + Triacylglycerol (18:1(11Z)/18:1(9Z)/16:0) → 1,2-Diacyl-sn-glycerol (1-(11Z)-octadecenoyl,2-(9Z)-octadecenoyl, 18:1(11Z)/18:1(9Z)) + H+ + Hexadecanoate (n-C16:0) in the cytoplasm. triacylglycerol acylhydrolase (18:1(11Z)/18:1(9Z)/16:0) (EC 3.1.1.3), encoded by (maker_Scaffold_256-augustus-gene-0.43) or (maker_Scaffold_327-snap-gene-0.105).
- 1,2-Diacyl-sn-glycerol (1-(11Z)-octadecenoyl,2-(9Z)-octadecenoyl, 18:1(11Z)/18:1(9Z)) + octadecanoyl-coa → CoA + Triacylglycerol (18:1(11Z)/18:1(9Z)/18:0) in the cytoplasm. acyl-CoA: diacylglycerol acyltransferase (18:0) (EC 2.3.1.20), encoded by genemark_Scaffold_211-abinit-gene-0.14.
- H2O + Triacylglycerol (18:1(11Z)/18:1(9Z)/18:0) → 1,2-Diacyl-sn-glycerol (1-(11Z)-octadecenoyl,2-(9Z)-octadecenoyl, 18:1(11Z)/18:1(9Z)) + H+ + octadecanoate (n-C18:0) in the cytoplasm. triacylglycerol acylhydrolase (18:1(11Z)/18:1(9Z)/18:0) (EC 3.1.1.3), encoded by (maker_Scaffold_256-augustus-gene-0.43) or (maker_Scaffold_327-snap-gene-0.105).
- 1,2-Diacyl-sn-glycerol (1-(11Z)-octadecenoyl,2-(9Z)-octadecenoyl, 18:1(11Z)/18:1(9Z)) + (11Z)-octadecenoyl-coa → CoA + Triacylglycerol (18:1(11Z)/18:1(9Z)/18:1(11Z)) in the cytoplasm. acyl-CoA: diacylglycerol acyltransferase (18:1(11Z)) (EC 2.3.1.20), encoded by genemark_Scaffold_211-abinit-gene-0.14.
- H2O + Triacylglycerol (18:1(11Z)/18:1(9Z)/18:1(11Z)) → 1,2-Diacyl-sn-glycerol (1-(11Z)-octadecenoyl,2-(9Z)-octadecenoyl, 18:1(11Z)/18:1(9Z)) + H+ + octadecenoate (18:1(11Z)) in the cytoplasm. triacylglycerol acylhydrolase (18:1(11Z)/18:1(9Z)/18:1(11Z)) (EC 3.1.1.3), encoded by (maker_Scaffold_256-augustus-gene-0.43) or (maker_Scaffold_327-snap-gene-0.105).
- 1,2-Diacyl-sn-glycerol (1-(11Z)-octadecenoyl,2-(9Z)-octadecenoyl, 18:1(11Z)/18:1(9Z)) + (9Z)-octadecenoyl-coa → CoA + Triacylglycerol (18:1(11Z)/18:1(9Z)/18:1(9Z)) in the cytoplasm. acyl-CoA: diacylglycerol acyltransferase (18:1(9Z)) (EC 2.3.1.20), encoded by genemark_Scaffold_211-abinit-gene-0.14.
- H2O + Triacylglycerol (18:1(11Z)/18:1(9Z)/18:1(9Z)) → 1,2-Diacyl-sn-glycerol (1-(11Z)-octadecenoyl,2-(9Z)-octadecenoyl, 18:1(11Z)/18:1(9Z)) + H+ + octadecenoate (18:1(9Z)) in the cytoplasm. triacylglycerol acylhydrolase (18:1(11Z)/18:1(9Z)/18:1(9Z)) (EC 3.1.1.3), encoded by (maker_Scaffold_256-augustus-gene-0.43) or (maker_Scaffold_327-snap-gene-0.105).
- 1,2-Diacyl-sn-glycerol (1-(11Z)-octadecenoyl,2-(9Z)-octadecenoyl, 18:1(11Z)/18:1(9Z)) + pinolenyl-coa → CoA + Triacylglycerol (18:1(11Z)/18:1(9Z)/18:3(5Z,9Z,12Z)) in the cytoplasm. acyl-CoA: diacylglycerol acyltransferase (18:3(5Z,9Z,12Z)) (EC 2.3.1.20), encoded by genemark_Scaffold_211-abinit-gene-0.14.
- H2O + Triacylglycerol (18:1(11Z)/18:1(9Z)/18:3(5Z,9Z,12Z)) → 1,2-Diacyl-sn-glycerol (1-(11Z)-octadecenoyl,2-(9Z)-octadecenoyl, 18:1(11Z)/18:1(9Z)) + H+ + pinolenic acid (18:3(5Z,9Z,12Z)) in the cytoplasm. triacylglycerol acylhydrolase (18:1(11Z)/18:1(9Z)/18:3(5Z,9Z,12Z)) (EC 3.1.1.3), encoded by (maker_Scaffold_256-augustus-gene-0.43) or (maker_Scaffold_327-snap-gene-0.105).
- 1,2-Diacyl-sn-glycerol (1-(11Z)-octadecenoyl,2-(9Z)-octadecenoyl, 18:1(11Z)/18:1(9Z)) + coniferonyl-coa → CoA + Triacylglycerol (18:1(11Z)/18:1(9Z)/18:4(5Z,9Z,12Z,15Z)) in the cytoplasm. acyl-CoA: diacylglycerol acyltransferase (18:4(5Z,9Z,12Z,15Z)) (EC 2.3.1.20), encoded by genemark_Scaffold_211-abinit-gene-0.14.
- H2O + Triacylglycerol (18:1(11Z)/18:1(9Z)/18:4(5Z,9Z,12Z,15Z)) → 1,2-Diacyl-sn-glycerol (1-(11Z)-octadecenoyl,2-(9Z)-octadecenoyl, 18:1(11Z)/18:1(9Z)) + coniferonic acid (18:4(5Z,9Z,12Z,15Z)) in the cytoplasm. triacylglycerol acylhydrolase (18:1(11Z)/18:1(9Z)/18:4(5Z,9Z,12Z,15Z)) (EC 3.1.1.3), encoded by (maker_Scaffold_256-augustus-gene-0.43) or (maker_Scaffold_327-snap-gene-0.105).
- 1,2-Diacyl-sn-glycerol (1-(11Z)-octadecenoyl,2-(9Z)-octadecenoyl, 18:1(11Z)/18:1(9Z)) + S-Adenosyl-L-methionine → 5-Methylthioadenosine + diacylglycerolhomoserine (18:1(11Z)/18:1(9Z)) + H+ in the cytoplasm. betaine lipid synthase (3-amino-3-carboxypropyltransferase) (18:1(11Z)/18:1(9Z)), encoded by augustus_masked_Scaffold_79-abinit-gene-0.2.
- 3 S-Adenosyl-L-methionine + diacylglycerolhomoserine (18:1(11Z)/18:1(9Z)) → 3 S-Adenosyl-L-homocysteine + diacylglyceryl-N,N,N-trimethylhomoserine (18:1(11Z)/18:1(9Z)) + 3 H+ in the cytoplasm. betaine lipid synthase (trimethylase) (18:1(11Z)/18:1(9Z)), encoded by augustus_masked_Scaffold_79-abinit-gene-0.2.
- diacylglyceryl-N,N,N-trimethylhomoserine (18:1(11Z)/18:1(9Z)) + 2 Reduced ferredoxin + 2 H+ + O2 → diacylglyceryl-N,N,N-trimethylhomoserine (18:1(11Z)/18:2(9Z,12Z)) + 2 Oxidized ferredoxin + 2 H2O in the cytoplasm. oleate desaturase (18:1(11Z)/18:2(9Z,12Z)) (DGTS) (EC 1.14.19.-), encoded by (maker_Scaffold_1346-augustus-gene-0.80) or (maker_Scaffold_89-augustus-gene-0.152).
- diacylglyceryl-N,N,N-trimethylhomoserine (18:1(11Z)/18:2(9Z,12Z)) + 2 Reduced ferredoxin + 2 H+ + O2 → diacylglyceryl-N,N,N-trimethylhomoserine (18:1(11Z)/18:3(5Z,9Z,12Z)) + 2 Oxidized ferredoxin + 2 H2O in the cytoplasm. delta5 desaturase (18:1(11Z)/18:3(5Z,9Z,12Z)) (DGTS) (EC 1.14.19.-), encoded by (maker_Scaffold_1346-augustus-gene-0.80) or (maker_Scaffold_89-augustus-gene-0.152).
- diacylglyceryl-N,N,N-trimethylhomoserine (18:1(11Z)/18:3(5Z,9Z,12Z)) + 2 Reduced ferredoxin + 2 H+ + O2 → diacylglyceryl-N,N,N-trimethylhomoserine (18:1(11Z)/18:4(5Z,9Z,12Z,15Z)) + 2 Oxidized ferredoxin + 2 H2O in the cytoplasm. linoleate desaturase (18:1(11Z)/18:4(5Z,9Z,12Z,15Z)) (DGTS) (EC 1.14.19.-), encoded by (maker_Scaffold_1346-augustus-gene-0.80) or (maker_Scaffold_89-augustus-gene-0.152).
- 1,2-Diacyl-sn-glycerol (1-(11Z)-octadecenoyl,2-(9Z)-octadecenoyl, 18:1(11Z)/18:1(9Z)) + H2O → H+ + 1-monoacylglycerol (18:1(11Z)) + octadecenoate (18:1(9Z)) in the cytoplasm. 1,2-diacyl-sn-glycerol acylhydrolase (18:1(11Z)/18:1(9Z)) (EC 3.1.1.3), encoded by genemark_Scaffold_1035-abinit-gene-0.23.
- 1,2-Diacyl-sn-glycerol (1-(11Z)-octadecenoyl,2-(9Z)-octadecenoyl, 18:1(11Z)/18:1(9Z)) + ATP → ADP + H+ + 1-(11Z)-octadecenoyl,2-(9Z)-octadecenoyl-sn-glycerol 3-phosphate in the cytoplasm. diacylglycerol kinase (18:1(11Z)/18:1(9Z)) (EC 2.7.1.107), encoded by (maker_Scaffold_1614-snap-gene-0.26) or (maker_Scaffold_1527-augustus-gene-0.24).
- 1,2-Diacyl-sn-glycerol (1-hexadecanoyl,2-(11Z)-octadecenoyl, 16:0/18:1(11Z)) + 1-(11Z)-octadecenoyl,2-(9Z)-octadecenoyl-sn-glycerol 3-phosphate → 1-octadec-11-enoyl-sn-glycerol 3-phosphate + Triacylglycerol (16:0/18:1(11Z)/18:1(9Z)) in the cytoplasm. phospholipid: diacylglycerol acyltransferase (18:1(9Z)) (EC 2.3.1.158), encoded by maker_Scaffold_112-augustus-gene-0.87.
- 1,2-Diacyl-sn-glycerol (1-hexadecanoyl,2-(9Z)-octadecenoyl, 16:0/18:1(9Z)) + 1-(11Z)-octadecenoyl,2-(9Z)-octadecenoyl-sn-glycerol 3-phosphate → 1-octadec-11-enoyl-sn-glycerol 3-phosphate + Triacylglycerol (16:0/18:1(9Z)/18:1(9Z)) in the cytoplasm. phospholipid: diacylglycerol acyltransferase (18:1(9Z)) (EC 2.3.1.158), encoded by maker_Scaffold_112-augustus-gene-0.87.
- 1,2-Diacyl-sn-glycerol (1-octadecanoyl,2-(9Z)-octadecenoyl, 18:0/18:1(9Z)) + 1-(11Z)-octadecenoyl,2-(9Z)-octadecenoyl-sn-glycerol 3-phosphate → 1-octadec-11-enoyl-sn-glycerol 3-phosphate + Triacylglycerol (18:0/18:1(9Z)/18:1(9Z)) in the cytoplasm. phospholipid: diacylglycerol acyltransferase (18:1(9Z)) (EC 2.3.1.158), encoded by maker_Scaffold_112-augustus-gene-0.87.
- 1,2-Diacyl-sn-glycerol (1,2-di-(11Z)-octadecenoyl, 18:1(11Z)/18:1(11Z)) + 1-(11Z)-octadecenoyl,2-(9Z)-octadecenoyl-sn-glycerol 3-phosphate → 1-octadec-11-enoyl-sn-glycerol 3-phosphate + Triacylglycerol (18:1(11Z)/18:1(11Z)/18:1(9Z)) in the cytoplasm. phospholipid: diacylglycerol acyltransferase (18:1(9Z)) (EC 2.3.1.158), encoded by maker_Scaffold_112-augustus-gene-0.87.
- 1,2-Diacyl-sn-glycerol (1-(11Z)-octadecenoyl,2-(9Z)-octadecenoyl, 18:1(11Z)/18:1(9Z)) + 1-(11Z)-octadecenoyl,2-(9Z)-octadecenoyl-sn-glycerol 3-phosphate → 1-octadec-11-enoyl-sn-glycerol 3-phosphate + Triacylglycerol (18:1(11Z)/18:1(9Z)/18:1(9Z)) in the cytoplasm. phospholipid: diacylglycerol acyltransferase (18:1(9Z)) (EC 2.3.1.158), encoded by maker_Scaffold_112-augustus-gene-0.87.
- 1,2-Diacyl-sn-glycerol (1-(9Z)-octadecenoyl,2-(11Z)-octadecenoyl, 18:1(9Z)/18:1(11Z)) + 1-(11Z)-octadecenoyl,2-(9Z)-octadecenoyl-sn-glycerol 3-phosphate → 1-octadec-11-enoyl-sn-glycerol 3-phosphate + Triacylglycerol (18:1(9Z)/18:1(11Z)/18:1(9Z)) in the cytoplasm. phospholipid: diacylglycerol acyltransferase (18:1(9Z)) (EC 2.3.1.158), encoded by maker_Scaffold_112-augustus-gene-0.87.
- H2O + Triacylglycerol (18:1(9Z)/18:1(11Z)/18:1(9Z)) → 1,2-Diacyl-sn-glycerol (1-(9Z)-octadecenoyl,2-(11Z)-octadecenoyl, 18:1(9Z)/18:1(11Z)) + H+ + octadecenoate (18:1(9Z)) in the cytoplasm. triacylglycerol acylhydrolase (18:1(9Z)/18:1(11Z)/18:1(9Z)) (EC 3.1.1.3), encoded by (maker_Scaffold_256-augustus-gene-0.43) or (maker_Scaffold_327-snap-gene-0.105).
- 1,2-Diacyl-sn-glycerol (1-(9Z)-octadecenoyl,2-(11Z)-octadecenoyl, 18:1(9Z)/18:1(11Z)) + Palmitoyl-CoA (n-C16:0CoA) → CoA + Triacylglycerol (18:1(9Z)/18:1(11Z)/16:0) in the cytoplasm. acyl-CoA: diacylglycerol acyltransferase (16:0) (EC 2.3.1.20), encoded by genemark_Scaffold_211-abinit-gene-0.14.
- H2O + Triacylglycerol (18:1(9Z)/18:1(11Z)/16:0) → 1,2-Diacyl-sn-glycerol (1-(9Z)-octadecenoyl,2-(11Z)-octadecenoyl, 18:1(9Z)/18:1(11Z)) + H+ + Hexadecanoate (n-C16:0) in the cytoplasm. triacylglycerol acylhydrolase (18:1(9Z)/18:1(11Z)/16:0) (EC 3.1.1.3), encoded by (maker_Scaffold_256-augustus-gene-0.43) or (maker_Scaffold_327-snap-gene-0.105).
- 1,2-Diacyl-sn-glycerol (1-(9Z)-octadecenoyl,2-(11Z)-octadecenoyl, 18:1(9Z)/18:1(11Z)) + octadecanoyl-coa → CoA + Triacylglycerol (18:1(9Z)/18:1(11Z)/18:0) in the cytoplasm. acyl-CoA: diacylglycerol acyltransferase (18:0) (EC 2.3.1.20), encoded by genemark_Scaffold_211-abinit-gene-0.14.
- H2O + Triacylglycerol (18:1(9Z)/18:1(11Z)/18:0) → 1,2-Diacyl-sn-glycerol (1-(9Z)-octadecenoyl,2-(11Z)-octadecenoyl, 18:1(9Z)/18:1(11Z)) + H+ + octadecanoate (n-C18:0) in the cytoplasm. triacylglycerol acylhydrolase (18:1(9Z)/18:1(11Z)/18:0) (EC 3.1.1.3), encoded by (maker_Scaffold_256-augustus-gene-0.43) or (maker_Scaffold_327-snap-gene-0.105).
- 1,2-Diacyl-sn-glycerol (1-(9Z)-octadecenoyl,2-(11Z)-octadecenoyl, 18:1(9Z)/18:1(11Z)) + (11Z)-octadecenoyl-coa → CoA + Triacylglycerol (18:1(9Z)/18:1(11Z)/18:1(11Z)) in the cytoplasm. acyl-CoA: diacylglycerol acyltransferase (18:1(11Z)) (EC 2.3.1.20), encoded by genemark_Scaffold_211-abinit-gene-0.14.
- H2O + Triacylglycerol (18:1(9Z)/18:1(11Z)/18:1(11Z)) → 1,2-Diacyl-sn-glycerol (1-(9Z)-octadecenoyl,2-(11Z)-octadecenoyl, 18:1(9Z)/18:1(11Z)) + H+ + octadecenoate (18:1(11Z)) in the cytoplasm. triacylglycerol acylhydrolase (18:1(9Z)/18:1(11Z)/18:1(11Z)) (EC 3.1.1.3), encoded by (maker_Scaffold_256-augustus-gene-0.43) or (maker_Scaffold_327-snap-gene-0.105).
- 1,2-Diacyl-sn-glycerol (1-(9Z)-octadecenoyl,2-(11Z)-octadecenoyl, 18:1(9Z)/18:1(11Z)) + (9Z)-octadecenoyl-coa → CoA + Triacylglycerol (18:1(9Z)/18:1(11Z)/18:1(9Z)) in the cytoplasm. acyl-CoA: diacylglycerol acyltransferase (18:1(9Z)) (EC 2.3.1.20), encoded by genemark_Scaffold_211-abinit-gene-0.14.
- 1,2-Diacyl-sn-glycerol (1-(9Z)-octadecenoyl,2-(11Z)-octadecenoyl, 18:1(9Z)/18:1(11Z)) + pinolenyl-coa → CoA + Triacylglycerol (18:1(9Z)/18:1(11Z)/18:3(5Z,9Z,12Z)) in the cytoplasm. acyl-CoA: diacylglycerol acyltransferase (18:3(5Z,9Z,12Z)) (EC 2.3.1.20), encoded by genemark_Scaffold_211-abinit-gene-0.14.
- H2O + Triacylglycerol (18:1(9Z)/18:1(11Z)/18:3(5Z,9Z,12Z)) → 1,2-Diacyl-sn-glycerol (1-(9Z)-octadecenoyl,2-(11Z)-octadecenoyl, 18:1(9Z)/18:1(11Z)) + H+ + pinolenic acid (18:3(5Z,9Z,12Z)) in the cytoplasm. triacylglycerol acylhydrolase (18:1(9Z)/18:1(11Z)/18:3(5Z,9Z,12Z)) (EC 3.1.1.3), encoded by (maker_Scaffold_256-augustus-gene-0.43) or (maker_Scaffold_327-snap-gene-0.105).
- 1,2-Diacyl-sn-glycerol (1-(9Z)-octadecenoyl,2-(11Z)-octadecenoyl, 18:1(9Z)/18:1(11Z)) + coniferonyl-coa → CoA + Triacylglycerol (18:1(9Z)/18:1(11Z)/18:4(5Z,9Z,12Z,15Z)) in the cytoplasm. acyl-CoA: diacylglycerol acyltransferase (18:4(5Z,9Z,12Z,15Z)) (EC 2.3.1.20), encoded by genemark_Scaffold_211-abinit-gene-0.14.
- H2O + Triacylglycerol (18:1(9Z)/18:1(11Z)/18:4(5Z,9Z,12Z,15Z)) → 1,2-Diacyl-sn-glycerol (1-(9Z)-octadecenoyl,2-(11Z)-octadecenoyl, 18:1(9Z)/18:1(11Z)) + coniferonic acid (18:4(5Z,9Z,12Z,15Z)) in the cytoplasm. triacylglycerol acylhydrolase (18:1(9Z)/18:1(11Z)/18:4(5Z,9Z,12Z,15Z)) (EC 3.1.1.3), encoded by (maker_Scaffold_256-augustus-gene-0.43) or (maker_Scaffold_327-snap-gene-0.105).
- 1,2-Diacyl-sn-glycerol (1-(9Z)-octadecenoyl,2-(11Z)-octadecenoyl, 18:1(9Z)/18:1(11Z)) + S-Adenosyl-L-methionine → 5-Methylthioadenosine + diacylglycerolhomoserine (18:1(9Z)/18:1(11Z)) + H+ in the cytoplasm. betaine lipid synthase (3-amino-3-carboxypropyltransferase) (18:1(9Z)/18:1(11Z)), encoded by augustus_masked_Scaffold_79-abinit-gene-0.2.
- 3 S-Adenosyl-L-methionine + diacylglycerolhomoserine (18:1(9Z)/18:1(11Z)) → 3 S-Adenosyl-L-homocysteine + diacylglyceryl-N,N,N-trimethylhomoserine (18:1(9Z)/18:1(11Z)) + 3 H+ in the cytoplasm. betaine lipid synthase (trimethylase) (18:1(9Z)/18:1(11Z)), encoded by augustus_masked_Scaffold_79-abinit-gene-0.2.
- diacylglyceryl-N,N,N-trimethylhomoserine (18:1(9Z)/18:1(11Z)) + 2 Reduced ferredoxin + 2 H+ + O2 → diacylglyceryl-N,N,N-trimethylhomoserine (18:2(9Z,12Z)/18:1(11Z)) + 2 Oxidized ferredoxin + 2 H2O in the cytoplasm. oleate desaturase (18:2(9Z,12Z)/18:1(11Z)) (EC 1.14.19.-), encoded by (maker_Scaffold_1346-augustus-gene-0.80) or (maker_Scaffold_89-augustus-gene-0.152).
- diacylglyceryl-N,N,N-trimethylhomoserine (18:2(9Z,12Z)/18:1(11Z)) + 2 Reduced ferredoxin + 2 H+ + O2 → diacylglyceryl-N,N,N-trimethylhomoserine (18:3(9Z,12Z,15Z)/18:1(11Z)) + 2 Oxidized ferredoxin + 2 H2O in the cytoplasm. linoleate desaturase (18:3(9Z,12Z,15Z)/18:1(11Z)) (EC 1.14.19.-), encoded by (maker_Scaffold_1346-augustus-gene-0.80) or (maker_Scaffold_89-augustus-gene-0.152).
- 1,2-Diacyl-sn-glycerol (1-(9Z)-octadecenoyl,2-(11Z)-octadecenoyl, 18:1(9Z)/18:1(11Z)) + H2O → H+ + 1-monoacylglycerol (18:1(9Z)) + octadecenoate (18:1(11Z)) in the cytoplasm. 1,2-diacyl-sn-glycerol acylhydrolase (18:1(9Z)/18:1(11Z)) (EC 3.1.1.3), encoded by genemark_Scaffold_1035-abinit-gene-0.23.
- H2O + 1-monoacylglycerol (18:1(9Z)) → Glycerol + H+ + octadecenoate (18:1(9Z)) in the cytoplasm. 1-acylglycerol acylhydrolase (18:1(9Z)) (EC 3.1.1.23), encoded by genemark_Scaffold_335-abinit-gene-0.8.
- 1,2-Diacyl-sn-glycerol (1-(9Z)-octadecenoyl,2-(11Z)-octadecenoyl, 18:1(9Z)/18:1(11Z)) + ATP → ADP + H+ + 1-(9Z)-octadecenoyl,2-(11Z)-octadecenoyl-sn-glycerol 3-phosphate in the cytoplasm. diacylglycerol kinase (18:1(9Z)/18:1(11Z)) (EC 2.7.1.107), encoded by (maker_Scaffold_1614-snap-gene-0.26) or (maker_Scaffold_1527-augustus-gene-0.24).
- H2O + 1-(9Z)-octadecenoyl,2-(11Z)-octadecenoyl-sn-glycerol 3-phosphate → 1,2-Diacyl-sn-glycerol (1-(9Z)-octadecenoyl,2-(11Z)-octadecenoyl, 18:1(9Z)/18:1(11Z)) + Phosphate in the cytoplasm. phosphatidate phosphatase (18:1(9Z)/18:1(11Z)) (EC 3.1.3.4), encoded by (maker_Scaffold_1521-augustus-gene-0.24) or (maker_Scaffold_1571-augustus-gene-0.57).
- 1,2-Diacyl-sn-glycerol (1-(9Z)-octadecenoyl,2-(11Z)-octadecenoyl, 18:1(9Z)/18:1(11Z)) + 1-(11Z)-octadecenoyl,2-hexadecanoyl-sn-glycerol 3-phosphate → 1-octadec-11-enoyl-sn-glycerol 3-phosphate + Triacylglycerol (18:1(9Z)/18:1(11Z)/16:0) in the cytoplasm. phospholipid: diacylglycerol acyltransferase (16:0) (EC 2.3.1.158), encoded by maker_Scaffold_112-augustus-gene-0.87.
- 1,2-Diacyl-sn-glycerol (1-(9Z)-octadecenoyl,2-(11Z)-octadecenoyl, 18:1(9Z)/18:1(11Z)) + 1-(9Z)-octadecenoyl,2-hexadecanoyl-sn-glycerol 3-phosphate → 1-octadec-9-enoyl-sn-glycerol 3-phosphate + Triacylglycerol (18:1(9Z)/18:1(11Z)/16:0) in the cytoplasm. phospholipid: diacylglycerol acyltransferase (16:0) (EC 2.3.1.158), encoded by maker_Scaffold_112-augustus-gene-0.87.
- 1-octadec-9-enoyl-sn-glycerol 3-phosphate + Palmitoyl-CoA (n-C16:0CoA) → CoA + 1-(9Z)-octadecenoyl,2-hexadecanoyl-sn-glycerol 3-phosphate in the cytoplasm. 1-octadec-9-enoyl-sn-glycerol 3-phosphateO-acyltransferase (n-C16:0) (CoA substrate) (EC 2.3.1.51), encoded by maker_Scaffold_3256-snap-gene-0.9.
- 1,2-Diacyl-sn-glycerol (1-hexadecanoyl,2-(11Z)-octadecenoyl, 16:0/18:1(11Z)) + 1-(9Z)-octadecenoyl,2-hexadecanoyl-sn-glycerol 3-phosphate → 1-octadec-9-enoyl-sn-glycerol 3-phosphate + Triacylglycerol (16:0/18:1(11Z)/16:0) in the cytoplasm. phospholipid: diacylglycerol acyltransferase (16:0) (EC 2.3.1.158), encoded by maker_Scaffold_112-augustus-gene-0.87.
- 1-octadec-9-enoyl-sn-glycerol 3-phosphate + (11Z)-octadecenoyl-coa → CoA + 1-(9Z)-octadecenoyl,2-(11Z)-octadecenoyl-sn-glycerol 3-phosphate in the cytoplasm. 1-octadec-9-enoyl-sn-glycerol 3-phosphateO-acyltransferase ((11Z)-C18:1) (CoA substrate) (EC 2.3.1.51), encoded by maker_Scaffold_3256-snap-gene-0.9.
- 1,2-Diacyl-sn-glycerol (1-hexadecanoyl,2-(11Z)-octadecenoyl, 16:0/18:1(11Z)) + 1-(9Z)-octadecenoyl,2-(11Z)-octadecenoyl-sn-glycerol 3-phosphate → 1-octadec-9-enoyl-sn-glycerol 3-phosphate + Triacylglycerol (16:0/18:1(11Z)/18:1(11Z)) in the cytoplasm. phospholipid: diacylglycerol acyltransferase (18:1(11Z)) (EC 2.3.1.158), encoded by maker_Scaffold_112-augustus-gene-0.87.
- 1-octadec-9-enoyl-sn-glycerol 3-phosphate + (9Z)-octadecenoyl-coa → CoA + 1,2-di-(9Z)-octadecenoyl-sn-glycerol 3-phosphate in the cytoplasm. 1-octadec-9-enoyl-sn-glycerol 3-phosphateO-acyltransferase ((9Z)-C18:1) (CoA substrate) (EC 2.3.1.51), encoded by maker_Scaffold_3256-snap-gene-0.9.
- H2O + 1,2-di-(9Z)-octadecenoyl-sn-glycerol 3-phosphate → 1,2-Diacyl-sn-glycerol (1,2-di-(9Z)-octadecenoyl, 18:1(9Z)/18:1(9Z)) + Phosphate in the cytoplasm. phosphatidate phosphatase (18:1(9Z)/18:1(9Z)) (EC 3.1.3.4), encoded by (maker_Scaffold_1521-augustus-gene-0.24) or (maker_Scaffold_1571-augustus-gene-0.57).
- 1,2-Diacyl-sn-glycerol (1,2-di-(9Z)-octadecenoyl, 18:1(9Z)/18:1(9Z)) + Palmitoyl-CoA (n-C16:0CoA) → CoA + Triacylglycerol (18:1(9Z)/18:1(9Z)/16:0) in the cytoplasm. acyl-CoA: diacylglycerol acyltransferase (16:0) (EC 2.3.1.20), encoded by genemark_Scaffold_211-abinit-gene-0.14.
- H2O + Triacylglycerol (18:1(9Z)/18:1(9Z)/16:0) → 1,2-Diacyl-sn-glycerol (1,2-di-(9Z)-octadecenoyl, 18:1(9Z)/18:1(9Z)) + H+ + Hexadecanoate (n-C16:0) in the cytoplasm. triacylglycerol acylhydrolase (18:1(9Z)/18:1(9Z)/16:0) (EC 3.1.1.3), encoded by (maker_Scaffold_256-augustus-gene-0.43) or (maker_Scaffold_327-snap-gene-0.105).
- 1,2-Diacyl-sn-glycerol (1,2-di-(9Z)-octadecenoyl, 18:1(9Z)/18:1(9Z)) + octadecanoyl-coa → CoA + Triacylglycerol (18:1(9Z)/18:1(9Z)/18:0) in the cytoplasm. acyl-CoA: diacylglycerol acyltransferase (18:0) (EC 2.3.1.20), encoded by genemark_Scaffold_211-abinit-gene-0.14.
- H2O + Triacylglycerol (18:1(9Z)/18:1(9Z)/18:0) → 1,2-Diacyl-sn-glycerol (1,2-di-(9Z)-octadecenoyl, 18:1(9Z)/18:1(9Z)) + H+ + octadecanoate (n-C18:0) in the cytoplasm. triacylglycerol acylhydrolase (18:1(9Z)/18:1(9Z)/18:0) (EC 3.1.1.3), encoded by (maker_Scaffold_256-augustus-gene-0.43) or (maker_Scaffold_327-snap-gene-0.105).
- 1,2-Diacyl-sn-glycerol (1,2-di-(9Z)-octadecenoyl, 18:1(9Z)/18:1(9Z)) + (11Z)-octadecenoyl-coa → CoA + Triacylglycerol (18:1(9Z)/18:1(9Z)/18:1(11Z)) in the cytoplasm. acyl-CoA: diacylglycerol acyltransferase (18:1(11Z)) (EC 2.3.1.20), encoded by genemark_Scaffold_211-abinit-gene-0.14.
- H2O + Triacylglycerol (18:1(9Z)/18:1(9Z)/18:1(11Z)) → 1,2-Diacyl-sn-glycerol (1,2-di-(9Z)-octadecenoyl, 18:1(9Z)/18:1(9Z)) + H+ + octadecenoate (18:1(11Z)) in the cytoplasm. triacylglycerol acylhydrolase (18:1(9Z)/18:1(9Z)/18:1(11Z)) (EC 3.1.1.3), encoded by (maker_Scaffold_256-augustus-gene-0.43) or (maker_Scaffold_327-snap-gene-0.105).
- 1,2-Diacyl-sn-glycerol (1,2-di-(9Z)-octadecenoyl, 18:1(9Z)/18:1(9Z)) + (9Z)-octadecenoyl-coa → CoA + Triacylglycerol (18:1(9Z)/18:1(9Z)/18:1(9Z)) in the cytoplasm. acyl-CoA: diacylglycerol acyltransferase (18:1(9Z)) (EC 2.3.1.20), encoded by genemark_Scaffold_211-abinit-gene-0.14.
- H2O + Triacylglycerol (18:1(9Z)/18:1(9Z)/18:1(9Z)) → 1,2-Diacyl-sn-glycerol (1,2-di-(9Z)-octadecenoyl, 18:1(9Z)/18:1(9Z)) + H+ + octadecenoate (18:1(9Z)) in the cytoplasm. triacylglycerol acylhydrolase (18:1(9Z)/18:1(9Z)/18:1(9Z)) (EC 3.1.1.3), encoded by (maker_Scaffold_256-augustus-gene-0.43) or (maker_Scaffold_327-snap-gene-0.105).
- 1,2-Diacyl-sn-glycerol (1,2-di-(9Z)-octadecenoyl, 18:1(9Z)/18:1(9Z)) + pinolenyl-coa → CoA + Triacylglycerol (18:1(9Z)/18:1(9Z)/18:3(5Z,9Z,12Z)) in the cytoplasm. acyl-CoA: diacylglycerol acyltransferase (18:3(5Z,9Z,12Z)) (EC 2.3.1.20), encoded by genemark_Scaffold_211-abinit-gene-0.14.
- H2O + Triacylglycerol (18:1(9Z)/18:1(9Z)/18:3(5Z,9Z,12Z)) → 1,2-Diacyl-sn-glycerol (1,2-di-(9Z)-octadecenoyl, 18:1(9Z)/18:1(9Z)) + H+ + pinolenic acid (18:3(5Z,9Z,12Z)) in the cytoplasm. triacylglycerol acylhydrolase (18:1(9Z)/18:1(9Z)/18:3(5Z,9Z,12Z)) (EC 3.1.1.3), encoded by (maker_Scaffold_256-augustus-gene-0.43) or (maker_Scaffold_327-snap-gene-0.105).
- 1,2-Diacyl-sn-glycerol (1,2-di-(9Z)-octadecenoyl, 18:1(9Z)/18:1(9Z)) + coniferonyl-coa → CoA + Triacylglycerol (18:1(9Z)/18:1(9Z)/18:4(5Z,9Z,12Z,15Z)) in the cytoplasm. acyl-CoA: diacylglycerol acyltransferase (18:4(5Z,9Z,12Z,15Z)) (EC 2.3.1.20), encoded by genemark_Scaffold_211-abinit-gene-0.14.
- H2O + Triacylglycerol (18:1(9Z)/18:1(9Z)/18:4(5Z,9Z,12Z,15Z)) → 1,2-Diacyl-sn-glycerol (1,2-di-(9Z)-octadecenoyl, 18:1(9Z)/18:1(9Z)) + coniferonic acid (18:4(5Z,9Z,12Z,15Z)) in the cytoplasm. triacylglycerol acylhydrolase (18:1(9Z)/18:1(9Z)/18:4(5Z,9Z,12Z,15Z)) (EC 3.1.1.3), encoded by (maker_Scaffold_256-augustus-gene-0.43) or (maker_Scaffold_327-snap-gene-0.105).
- 1,2-Diacyl-sn-glycerol (1,2-di-(9Z)-octadecenoyl, 18:1(9Z)/18:1(9Z)) + S-Adenosyl-L-methionine → 5-Methylthioadenosine + diacylglycerolhomoserine (18:1(9Z)/18:1(9Z)) + H+ in the cytoplasm. betaine lipid synthase (3-amino-3-carboxypropyltransferase) (18:1(9Z)/18:1(9Z)), encoded by augustus_masked_Scaffold_79-abinit-gene-0.2.
- 3 S-Adenosyl-L-methionine + diacylglycerolhomoserine (18:1(9Z)/18:1(9Z)) → 3 S-Adenosyl-L-homocysteine + diacylglyceryl-N,N,N-trimethylhomoserine (18:1(9Z)/18:1(9Z)) + 3 H+ in the cytoplasm. betaine lipid synthase (trimethylase) (18:1(9Z)/18:1(9Z)), encoded by augustus_masked_Scaffold_79-abinit-gene-0.2.
- diacylglyceryl-N,N,N-trimethylhomoserine (18:1(9Z)/18:1(9Z)) + 2 Reduced ferredoxin + 2 H+ + O2 → diacylglyceryl-N,N,N-trimethylhomoserine (18:1(9Z)/18:2(9Z,12Z)) + 2 Oxidized ferredoxin + 2 H2O in the cytoplasm. oleate desaturase (18:1(9Z)/18:2(9Z,12Z)) (DGTS) (EC 1.14.19.-), encoded by (maker_Scaffold_1346-augustus-gene-0.80) or (maker_Scaffold_89-augustus-gene-0.152).
- diacylglyceryl-N,N,N-trimethylhomoserine (18:1(9Z)/18:2(9Z,12Z)) + 2 Reduced ferredoxin + 2 H+ + O2 → diacylglyceryl-N,N,N-trimethylhomoserine (18:1(9Z)/18:3(5Z,9Z,12Z)) + 2 Oxidized ferredoxin + 2 H2O in the cytoplasm. delta5 desaturase (18:1(9Z)/18:3(5Z,9Z,12Z)) (DGTS) (EC 1.14.19.-), encoded by (maker_Scaffold_1346-augustus-gene-0.80) or (maker_Scaffold_89-augustus-gene-0.152).
- diacylglyceryl-N,N,N-trimethylhomoserine (18:1(9Z)/18:3(5Z,9Z,12Z)) + 2 Reduced ferredoxin + 2 H+ + O2 → diacylglyceryl-N,N,N-trimethylhomoserine (18:1(9Z)/18:4(5Z,9Z,12Z,15Z)) + 2 Oxidized ferredoxin + 2 H2O in the cytoplasm. linoleate desaturase (18:1(9Z)/18:4(5Z,9Z,12Z,15Z)) (DGTS) (EC 1.14.19.-), encoded by (maker_Scaffold_1346-augustus-gene-0.80) or (maker_Scaffold_89-augustus-gene-0.152).
- diacylglyceryl-N,N,N-trimethylhomoserine (18:1(9Z)/18:4(5Z,9Z,12Z,15Z)) + 2 Reduced ferredoxin + 2 H+ + O2 → diacylglyceryl-N,N,N-trimethylhomoserine (18:2(9Z,12Z)/18:4(5Z,9Z,12Z,15Z)) + 2 Oxidized ferredoxin + 2 H2O in the cytoplasm. linoleate desaturase (18:2(9Z,12Z)/18:4(5Z,9Z,12Z,15Z)) (EC 1.14.19.-), encoded by (maker_Scaffold_1346-augustus-gene-0.80) or (maker_Scaffold_89-augustus-gene-0.152).
- diacylglyceryl-N,N,N-trimethylhomoserine (18:2(9Z,12Z)/18:4(5Z,9Z,12Z,15Z)) + 2 Reduced ferredoxin + 2 H+ + O2 → diacylglyceryl-N,N,N-trimethylhomoserine (18:3(9Z,12Z,15Z)/18:4(5Z,9Z,12Z,15Z)) + 2 Oxidized ferredoxin + 2 H2O in the cytoplasm. linoleate desaturase (18:3(9Z,12Z,15Z)/18:4(5Z,9Z,12Z,15Z)) (EC 1.14.19.-), encoded by (maker_Scaffold_1346-augustus-gene-0.80) or (maker_Scaffold_89-augustus-gene-0.152).
- diacylglyceryl-N,N,N-trimethylhomoserine (18:1(9Z)/18:3(5Z,9Z,12Z)) + 2 Reduced ferredoxin + 2 H+ + O2 → diacylglyceryl-N,N,N-trimethylhomoserine (18:2(9Z,12Z)/18:3(5Z,9Z,12Z)) + 2 Oxidized ferredoxin + 2 H2O in the cytoplasm. oleate desaturase (18:2(9Z,12Z)/18:3(5Z,9Z,12Z)) (DGTS) (EC 1.14.19.-), encoded by (maker_Scaffold_1346-augustus-gene-0.80) or (maker_Scaffold_89-augustus-gene-0.152).
- diacylglyceryl-N,N,N-trimethylhomoserine (18:2(9Z,12Z)/18:3(5Z,9Z,12Z)) + 2 Reduced ferredoxin + 2 H+ + O2 → diacylglyceryl-N,N,N-trimethylhomoserine (18:2(9Z,12Z)/18:4(5Z,9Z,12Z,15Z)) + 2 Oxidized ferredoxin + 2 H2O in the cytoplasm. oleate desaturase (18:2(9Z,12Z)/18:4(5Z,9Z,12Z,15Z)) (EC 1.14.19.-), encoded by (maker_Scaffold_1346-augustus-gene-0.80) or (maker_Scaffold_89-augustus-gene-0.152).
- diacylglyceryl-N,N,N-trimethylhomoserine (18:2(9Z,12Z)/18:3(5Z,9Z,12Z)) + 2 Reduced ferredoxin + 2 H+ + O2 → diacylglyceryl-N,N,N-trimethylhomoserine (18:3(9Z,12Z,15Z)/18:3(5Z,9Z,12Z)) + 2 Oxidized ferredoxin + 2 H2O in the cytoplasm. linoleate desaturase (18:3(9Z,12Z,15Z)/18:3(5Z,9Z,12Z)) (EC 1.14.19.-), encoded by (maker_Scaffold_1346-augustus-gene-0.80) or (maker_Scaffold_89-augustus-gene-0.152).
- diacylglyceryl-N,N,N-trimethylhomoserine (18:3(9Z,12Z,15Z)/18:3(5Z,9Z,12Z)) + 2 Reduced ferredoxin + 2 H+ + O2 → diacylglyceryl-N,N,N-trimethylhomoserine (18:3(9Z,12Z,15Z)/18:4(5Z,9Z,12Z,15Z)) + 2 Oxidized ferredoxin + 2 H2O in the cytoplasm. linoleate desaturase (18:3(9Z,12Z,15Z)/18:4(5Z,9Z,12Z,15Z)) (EC 1.14.19.-), encoded by (maker_Scaffold_1346-augustus-gene-0.80) or (maker_Scaffold_89-augustus-gene-0.152).
- diacylglyceryl-N,N,N-trimethylhomoserine (18:1(9Z)/18:2(9Z,12Z)) + 2 Reduced ferredoxin + 2 H+ + O2 → diacylglyceryl-N,N,N-trimethylhomoserine (18:2(9Z,12Z)/18:2(9Z,12Z)) + 2 Oxidized ferredoxin + 2 H2O in the cytoplasm. oleate desaturase (18:2(9Z,12Z)/18:2(9Z,12Z)) (EC 1.14.19.-), encoded by (maker_Scaffold_1346-augustus-gene-0.80) or (maker_Scaffold_89-augustus-gene-0.152).
- diacylglyceryl-N,N,N-trimethylhomoserine (18:2(9Z,12Z)/18:2(9Z,12Z)) + 2 Reduced ferredoxin + 2 H+ + O2 → diacylglyceryl-N,N,N-trimethylhomoserine (18:2(9Z,12Z)/18:3(5Z,9Z,12Z)) + 2 Oxidized ferredoxin + 2 H2O in the cytoplasm. delta5 desaturase (18:2(9Z,12Z)/18:3(5Z,9Z,12Z)) (EC 1.14.19.-), encoded by (maker_Scaffold_1346-augustus-gene-0.80) or (maker_Scaffold_89-augustus-gene-0.152).
- diacylglyceryl-N,N,N-trimethylhomoserine (18:1(9Z)/18:1(9Z)) + 2 Reduced ferredoxin + 2 H+ + O2 → diacylglyceryl-N,N,N-trimethylhomoserine (18:2(9Z,12Z)/18:1(9Z)) + 2 Oxidized ferredoxin + 2 H2O in the cytoplasm. oleate desaturase (18:2(9Z,12Z)/18:1(9Z)) (EC 1.14.19.-), encoded by (maker_Scaffold_1346-augustus-gene-0.80) or (maker_Scaffold_89-augustus-gene-0.152).
- diacylglyceryl-N,N,N-trimethylhomoserine (18:2(9Z,12Z)/18:1(9Z)) + 2 Reduced ferredoxin + 2 H+ + O2 → diacylglyceryl-N,N,N-trimethylhomoserine (18:2(9Z,12Z)/18:2(9Z,12Z)) + 2 Oxidized ferredoxin + 2 H2O in the cytoplasm. oleate desaturase (18:2(9Z,12Z)/18:2(9Z,12Z)) (EC 1.14.19.-), encoded by (maker_Scaffold_1346-augustus-gene-0.80) or (maker_Scaffold_89-augustus-gene-0.152).
- diacylglyceryl-N,N,N-trimethylhomoserine (18:2(9Z,12Z)/18:1(9Z)) + 2 Reduced ferredoxin + 2 H+ + O2 → diacylglyceryl-N,N,N-trimethylhomoserine (18:3(9Z,12Z,15Z)/18:1(9Z)) + 2 Oxidized ferredoxin + 2 H2O in the cytoplasm. linoleate desaturase (18:3(9Z,12Z,15Z)/18:1(9Z)) (EC 1.14.19.-), encoded by (maker_Scaffold_1346-augustus-gene-0.80) or (maker_Scaffold_89-augustus-gene-0.152).
- 1,2-Diacyl-sn-glycerol (1,2-di-(9Z)-octadecenoyl, 18:1(9Z)/18:1(9Z)) + H2O → H+ + 1-monoacylglycerol (18:1(9Z)) + octadecenoate (18:1(9Z)) in the cytoplasm. 1,2-diacyl-sn-glycerol acylhydrolase (18:1(9Z)/18:1(9Z)) (EC 3.1.1.3), encoded by genemark_Scaffold_1035-abinit-gene-0.23.